Pathway: Microbial metabolism in diverse environments - Nocardioides sp. Arc9.136 (part 2 of 2)
KEGG pathway nocr01120
Organism: Nocardioides sp. Arc9.136 (Prokaryotes > Bacteria > Actinomycetota > Nocardioides)
Genes are placed on KEGG's reference pathway by orthology. The organism may not use every step.
Only part of this genome's gene assignments is listed here.

Further reactions
Enolpyruvoyl-2-diphospho-5'-guanosine + 7,8-Didemethyl-8-hydroxy-5-deazariboflavin <=> Dehydro coenzyme F420-0. Enolpyruvoyl-2-diphospho-5'-guanosine + 7,8-Didemethyl-8-hydroxy-5-deazariboflavin <=> GMP + Dehydro coenzyme F420-0 (R12648, EC 2.7.8.28). Catalysed by LPPG:FO 2-phospho-L-lactate transferase: cofD.
Dehydro coenzyme F420-0 <=> Coenzyme F420-0. Coenzyme F420-0 + FMN <=> Dehydro coenzyme F420-0 + Reduced FMN (R12720, EC 1.3.8.17). Catalysed by dehydro coenzyme F420 reductase / coenzyme F420-0:L-glutamate ligase / coenzyme F420-1:gamma-L-glutamate ligase: cofE.
Pyruvate <=> Acetyl-CoA. Pyruvate + CoA + NAD+ <=> Acetyl-CoA + CO2 + NADH + H+ (R00209, EC 1.2.1.104). Catalysed by pyruvate dehydrogenase E1 component: aceE (OSR43_14130); dihydrolipoyl dehydrogenase: lpdA (OSR43_13020), lpdA (OSR43_16750); pyruvate dehydrogenase E2 component (dihydrolipoyllysine-residue acetyltransferase): sucB (OSR43_05070), sucB (OSR43_13025).
(S)-3-Hydroxybutanoyl-CoA <=> Acetoacetyl-CoA. (S)-3-Hydroxybutanoyl-CoA + NADP+ <=> Acetoacetyl-CoA + NADPH + H+ (R01976, EC 1.1.1.157). Catalysed by 3-hydroxybutyryl-CoA dehydrogenase: OSR43_14875, OSR43_20405.
L-Glutamate <=> L-Glutamine. 2 L-Glutamate + NADP+ <=> L-Glutamine + 2-Oxoglutarate + NADPH + H+ (R00114, EC 1.4.1.13). Catalysed by glutamate synthase (NADPH) large chain: gltB; glutamate synthase (NADPH) small chain: OSR43_08380.
L-Glutamate <=> 2-Oxoglutarate. L-Glutamate + NAD+ + H2O <=> 2-Oxoglutarate + Ammonia + NADH + H+ (R00243, EC 1.4.1.2, 1.4.1.3). Catalysed by glutamate dehydrogenase (NAD(P)+): OSR43_12925; glutamate dehydrogenase: OSR43_05525.
2-Oxoglutarate <=> Succinyl-CoA. 2-Oxoglutarate + CoA + NAD+ <=> Succinyl-CoA + CO2 + NADH + H+ (R08549, EC 1.2.1.105). Catalysed by dihydrolipoyl dehydrogenase: lpdA; multifunctional 2-oxoglutarate metabolism enzyme: OSR43_15085.
4-Aminobutanoate <=> Succinate semialdehyde. 4-Aminobutanoate + 2-Oxoglutarate <=> Succinate semialdehyde + L-Glutamate (R01648, EC 2.6.1.19). Catalysed by 4-aminobutyrate aminotransferase / (S)-3-amino-2-methylpropionate transaminase / 5-aminovalerate transaminase: gabT.
L-Glutamate <=> L-Glutamyl-tRNA(Glu). tRNA(Glu) + L-Glutamate + ATP <=> L-Glutamyl-tRNA(Glu) + Diphosphate + AMP (R05578, EC 6.1.1.17). Catalysed by glutamyl-tRNA synthetase: gltX (OSR43_07070).
(S)-4-Amino-5-oxopentanoate <=> 5-Aminolevulinate. 5-Aminolevulinate <=> (S)-4-Amino-5-oxopentanoate (R02272, EC 5.4.3.8). Catalysed by glutamate-1-semialdehyde 2,1-aminomutase: hemL (OSR43_02950).
5-Aminolevulinate <=> Porphobilinogen. 2 5-Aminolevulinate <=> Porphobilinogen + 2 H2O (R00036, EC 4.2.1.24). Catalysed by porphobilinogen synthase: hemB (OSR43_02925).
Porphobilinogen <=> Hydroxymethylbilane. 4 Porphobilinogen + H2O <=> Hydroxymethylbilane + 4 Ammonia (R00084, EC 2.5.1.61). Catalysed by hydroxymethylbilane synthase: hemC (OSR43_02915).
Uroporphyrinogen III <=> Precorrin 2. 2 S-Adenosyl-L-methionine + Uroporphyrinogen III <=> 2 S-Adenosyl-L-homocysteine + Precorrin 2 (R03194, EC 2.1.1.107). Catalysed by uroporphyrin-III C-methyltransferase / precorrin-2 dehydrogenase / sirohydrochlorin ferrochelatase: cobA (OSR43_10190); uroporphyrin-III C-methyltransferase: cobA (OSR43_02010).
Precorrin 2 <=> Sirohydrochlorin. Precorrin 2 + NAD+ <=> Sirohydrochlorin + NADH + H+ (R03947, EC 1.3.1.76). Catalysed by uroporphyrin-III C-methyltransferase / precorrin-2 dehydrogenase / sirohydrochlorin ferrochelatase: cobA.
3-Phospho-D-glycerate <=> 3-Phosphonooxypyruvate. 3-Phospho-D-glycerate + NAD+ <=> 3-Phosphonooxypyruvate + NADH + H+ (R01513, EC 1.1.1.95). Catalysed by D-3-phosphoglycerate dehydrogenase / 2-oxoglutarate reductase: serA (OSR43_06875), serA (OSR43_17960).
L-Serine <=> 5,10-Methylenetetrahydromethanopterin. L-Serine + 5,6,7,8-Tetrahydromethanopterin <=> 5,10-Methylenetetrahydromethanopterin + Glycine + H2O (R09099, EC 2.1.2.1). Catalysed by glycine hydroxymethyltransferase: OSR43_12605.
2-Phospho-D-glycerate <=> 3-Phospho-D-glycerate (R01518, EC 5.4.2.11). Catalysed by 2,3-bisphosphoglycerate-dependent phosphoglycerate mutase: OSR43_18425.
alpha-D-Glucose 6-phosphate <=> beta-D-Fructose 6-phosphate (R02740, EC 5.3.1.9). Catalysed by glucose-6-phosphate isomerase: pgi.
Homogentisate <=> 4-Maleylacetoacetate. Homogentisate + Oxygen <=> 4-Maleylacetoacetate (R02519, EC 1.13.11.5). Catalysed by homogentisate 1,2-dioxygenase: OSR43_03230.
3,4-Dihydroxybenzoate <=> 3-Carboxy-cis,cis-muconate. 3,4-Dihydroxybenzoate + Oxygen <=> 3-Carboxy-cis,cis-muconate (R01631, EC 1.13.11.3). Catalysed by protocatechuate 3,4-dioxygenase, alpha subunit: pcaG (OSR43_13400); protocatechuate 3,4-dioxygenase, beta subunit: pcaH (OSR43_13405).
Formate <=> CO2. Formate + NAD+ <=> H+ + CO2 + NADH (R00519, EC 1.17.1.9). Catalysed by formate dehydrogenase major subunit: OSR43_04085; formate dehydrogenase iron-sulfur subunit: OSR43_04090.
4-Hydroxybenzoate <=> 3,4-Dihydroxybenzoate. 4-Hydroxybenzoate + Oxygen + NADPH + H+ <=> 3,4-Dihydroxybenzoate + NADP+ + H2O (R01298, EC 1.14.13.2). Catalysed by p-hydroxybenzoate 3-monooxygenase: OSR43_13425.
L-2,4-Diaminobutanoate <=> 1,3-Diaminopropane. L-2,4-Diaminobutanoate <=> 1,3-Diaminopropane + CO2 (R07650, EC 4.1.1.86). Catalysed by L-2,4-diaminobutyrate decarboxylase: OSR43_07025.
3-Hydroxypimeloyl-CoA <=> 3-Oxopimeloyl-CoA. 3-Hydroxypimeloyl-CoA + NAD+ <=> 3-Oxopimeloyl-CoA + NADH + H+ (R05305, EC 1.1.1.35). Catalysed by 3-hydroxyacyl-CoA dehydrogenase / enoyl-CoA hydratase / 3-hydroxybutyryl-CoA epimerase: OSR43_20540.
3-Oxopimeloyl-CoA <=> Glutaryl-CoA. 3-Oxopimeloyl-CoA + CoA <=> Glutaryl-CoA + Acetyl-CoA (R05586, EC 2.3.1.16). Catalysed by acetyl-CoA acyltransferase: OSR43_09645, OSR43_09695.
Urate <=> 5-Hydroxyisourate. Urate + Oxygen + H2O <=> 5-Hydroxyisourate + Hydrogen peroxide (R02106, EC 1.7.3.3). Catalysed by urate oxidase: pucL (OSR43_05245).
Ammonia <=> L-Glutamine. ATP + L-Glutamate + Ammonia <=> ADP + Orthophosphate + L-Glutamine (R00253, EC 6.3.1.2). Catalysed by glutamine synthetase: OSR43_10130, glnA (OSR43_13090), OSR43_13565.
1,3,7-Trimethyluric acid <=> 3,6,8-Trimethylallantoin. 1,3,7-Trimethyluric acid + Oxygen + 2 H2O <=> 3,6,8-Trimethylallantoin + CO2 + Hydrogen peroxide (R07981, EC 1.7.3.3). Catalysed by urate oxidase: pucL.
Acrylic acid <=> Acrylamide. Acrylic acid + Ammonia <=> Acrylamide + H2O (R05551, EC 3.5.1.4). Catalysed by amidase: OSR43_05260, OSR43_13225, OSR43_16735.
3-Oxoadipate <=> 3-Oxoadipyl-CoA. Succinyl-CoA + 3-Oxoadipate <=> Succinate + 3-Oxoadipyl-CoA (R02990, EC 2.8.3.6). Catalysed by 3-oxoadipate CoA-transferase, alpha subunit: OSR43_13380; 3-oxoadipate CoA-transferase, beta subunit: OSR43_13385.
Carbamoyl phosphate <=> Ammonia + CO2. ATP + Ammonia + HCO3- <=> ADP + Carbamoyl phosphate + H2O (R00150, EC 2.7.2.2). Catalysed by carbamate kinase: OSR43_01845.
D-Glucose 1-phosphate <=> UDP-glucose. UTP + D-Glucose 1-phosphate <=> Diphosphate + UDP-glucose (R00289, EC 2.7.7.9). Catalysed by UTP--glucose-1-phosphate uridylyltransferase: OSR43_03630.
O-Phospho-L-serine <=> L-Serine. O-Phospho-L-serine + H2O <=> L-Serine + Orthophosphate (R00582, EC 3.1.3.3). Catalysed by phosphoserine phosphatase: serB (OSR43_10060).
Ethanol <=> Acetaldehyde. Ethanol + NADP+ <=> Acetaldehyde + NADPH + H+ (R00746, EC 1.1.1.2). Catalysed by alcohol dehydrogenase (NADP+): OSR43_16985.
D-Fructose 1-phosphate <=> Glycerone phosphate. D-Fructose 1-phosphate <=> Glycerone phosphate + D-Glyceraldehyde (R02568, EC 4.1.2.13). Catalysed by fructose-bisphosphate aldolase, class II: fbaA.
alpha-D-Glucose <=> beta-D-Glucose (R01602, EC 5.1.3.3). Catalysed by aldose 1-epimerase: OSR43_11890.
beta-D-Glucose <=> beta-D-Glucose 6-phosphate. ATP + beta-D-Glucose <=> ADP + beta-D-Glucose 6-phosphate (R01600, EC 2.7.1.2). Catalysed by glucokinase: OSR43_07910.
alpha-D-Glucose <=> alpha-D-Glucose 6-phosphate. ATP + alpha-D-Glucose <=> ADP + alpha-D-Glucose 6-phosphate (R01786, EC 2.7.1.2). Catalysed by glucokinase: OSR43_07910.
D-Glucose 1-phosphate <=> alpha-D-Glucose 6-phosphate (R00959, EC 5.4.2.2). Catalysed by phosphoglucomutase: pgm (OSR43_19915).
Butanal <=> Butanoyl-CoA. Butanal + CoA + NAD+ <=> Butanoyl-CoA + NADH + H+ (R01172, EC 1.2.1.10). Catalysed by acetaldehyde dehydrogenase: OSR43_09560.
Butanoyl-CoA <=> Crotonoyl-CoA. Butanoyl-CoA + NADP+ <=> Crotonoyl-CoA + NADPH + H+ (R09738, EC 1.3.1.86). Catalysed by crotonyl-CoA reductase: ccrA (OSR43_14825).
Cholesterol <=> Cholest-4-en-3-one. Cholesterol + Oxygen <=> Cholest-4-en-3-one + Hydrogen peroxide (R01459, EC 1.1.3.6). Catalysed by cholesterol oxidase: OSR43_17380.
Pyridoxine <=> Pyridoxal. Pyridoxine + NADP+ <=> Pyridoxal + NADPH + H+ (R01708, EC 1.1.1.65). Catalysed by pyridoxine 4-dehydrogenase: OSR43_19985.
Pyridoxamine <=> Pyridoxal. Pyridoxamine + H2O + Oxygen <=> Pyridoxal + Ammonia + Hydrogen peroxide (R01710, EC 1.4.3.5). Catalysed by pyridoxamine 5'-phosphate oxidase: pdxH (OSR43_03530).
Pyridoxine <=> Pyridoxal. Pyridoxine + Oxygen <=> Pyridoxal + Hydrogen peroxide (R01711, EC 1.4.3.5). Catalysed by pyridoxamine 5'-phosphate oxidase: pdxH.
L-Homoserine <=> O-Phospho-L-homoserine. ATP + L-Homoserine <=> ADP + O-Phospho-L-homoserine (R01771, EC 2.7.1.39). Catalysed by homoserine kinase: thrB (OSR43_15040).
O-Phospho-L-homoserine <=> L-Threonine. O-Phospho-L-homoserine + H2O <=> L-Threonine + Orthophosphate (R01466, EC 4.2.3.1). Catalysed by threonine synthase: thrC (OSR43_15045), thrC (OSR43_18170).
L-Threonine <=> Glycine. L-Threonine <=> Glycine + Acetaldehyde (R00751, EC 4.1.2.48). Catalysed by threonine aldolase: OSR43_08000.
L-Homoserine <=> L-Aspartate 4-semialdehyde. L-Homoserine + NAD+ <=> L-Aspartate 4-semialdehyde + NADH + H+ (R01773, EC 1.1.1.3). Catalysed by homoserine dehydrogenase: OSR43_15050.
L-Homoserine <=> L-Aspartate 4-semialdehyde. L-Homoserine + NADP+ <=> L-Aspartate 4-semialdehyde + NADPH + H+ (R01775, EC 1.1.1.3). Catalysed by homoserine dehydrogenase: OSR43_15050.
L-Rhamnose <=> L-Rhamnulose (R02437, EC 5.3.1.14). Catalysed by L-rhamnose isomerase / sugar isomerase: rhaI (OSR43_15530).
L-Rhamnulose <=> L-Rhamnulose 1-phosphate. ATP + L-Rhamnulose <=> ADP + L-Rhamnulose 1-phosphate (R03014, EC 2.7.1.5). Catalysed by rhamnulokinase: OSR43_15520.
N-Succinyl-LL-2,6-diaminoheptanedioate <=> LL-2,6-Diaminoheptanedioate. N-Succinyl-LL-2,6-diaminoheptanedioate + H2O <=> Succinate + LL-2,6-Diaminoheptanedioate (R02734, EC 3.5.1.18). Catalysed by succinyl-diaminopimelate desuccinylase: dapE (OSR43_05390).
LL-2,6-Diaminoheptanedioate <=> meso-2,6-Diaminoheptanedioate (R02735, EC 5.1.1.7). Catalysed by diaminopimelate epimerase: dapF (OSR43_03835).
meso-2,6-Diaminoheptanedioate <=> L-Lysine. meso-2,6-Diaminoheptanedioate <=> L-Lysine + CO2 (R00451, EC 4.1.1.20). Catalysed by diaminopimelate decarboxylase: lysA (OSR43_15055).
2-Carboxy-2,5-dihydro-5-oxofuran-2-acetate <=> 3-Carboxy-cis,cis-muconate (R03307, EC 5.5.1.2). Catalysed by 3-carboxy-cis,cis-muconate cycloisomerase: OSR43_13395.
2-Carboxy-2,5-dihydro-5-oxofuran-2-acetate <=> 2-Oxo-2,3-dihydrofuran-5-acetate. 2-Carboxy-2,5-dihydro-5-oxofuran-2-acetate <=> 2-Oxo-2,3-dihydrofuran-5-acetate + CO2 (R03470, EC 4.1.1.44). Catalysed by 4-carboxymuconolactone decarboxylase: OSR43_15400; 3-oxoadipate enol-lactonase / 4-carboxymuconolactone decarboxylase: OSR43_00880, pcaC.
D-Allose 6-phosphate <=> D-Allulose 6-phosphate (R09030, EC 5.3.1.6). Catalysed by ribose 5-phosphate isomerase B: OSR43_06470.
3-Hydroxy-3-(4-methylpent-3-en-1-yl)glutaryl-CoA <=> 7-Methyl-3-oxo-6-octenoyl-CoA. 3-Hydroxy-3-(4-methylpent-3-en-1-yl)glutaryl-CoA <=> 7-Methyl-3-oxo-6-octenoyl-CoA + Acetate (R08090, EC 4.1.3.4). Catalysed by hydroxymethylglutaryl-CoA lyase: OSR43_00435.
7-Methyl-3-oxo-6-octenoyl-CoA <=> 5-Methylhex-4-enoyl-CoA + Acetyl-CoA. 7-Methyl-3-oxo-6-octenoyl-CoA + CoA <=> 5-Methylhex-4-enoyl-CoA + Acetyl-CoA (R08091, EC 2.3.1.16). Catalysed by acetyl-CoA acyltransferase: OSR43_09645, OSR43_09695.
(2E)-5-Methylhexa-2,4-dienoyl-CoA <=> 3-Hydroxy-5-methylhex-4-enoyl-CoA. (2E)-5-Methylhexa-2,4-dienoyl-CoA + H2O <=> 3-Hydroxy-5-methylhex-4-enoyl-CoA (R08093, EC 4.2.1.17). Catalysed by enoyl-CoA hydratase: OSR43_13480, OSR43_15760; 3-hydroxyacyl-CoA dehydrogenase / enoyl-CoA hydratase / 3-hydroxybutyryl-CoA epimerase: OSR43_20540.
3-Hydroxy-5-methylhex-4-enoyl-CoA <=> 5-Methyl-3-oxo-4-hexenoyl-CoA. 3-Hydroxy-5-methylhex-4-enoyl-CoA + NAD+ <=> 5-Methyl-3-oxo-4-hexenoyl-CoA + NADH + H+ (R08094, EC 1.1.1.35). Catalysed by 3-hydroxyacyl-CoA dehydrogenase / enoyl-CoA hydratase / 3-hydroxybutyryl-CoA epimerase: OSR43_20540.
5-Methyl-3-oxo-4-hexenoyl-CoA <=> 3-Methylcrotonyl-CoA. 5-Methyl-3-oxo-4-hexenoyl-CoA + CoA <=> 3-Methylcrotonyl-CoA + Acetyl-CoA (R08095, EC 2.3.1.16). Catalysed by acetyl-CoA acyltransferase: OSR43_09645, OSR43_09695.
O-Phospho-L-serine <=> 3-Phosphonooxypyruvate. O-Phospho-L-serine + 2-Oxoglutarate <=> 3-Phosphonooxypyruvate + L-Glutamate (R04173, EC 2.6.1.52). Catalysed by phosphoserine aminotransferase: serC (OSR43_03495).
2,3,4,5-Tetrahydrodipicolinate <=> (2S,4S)-4-Hydroxy-2,3,4,5-tetrahydrodipicolinate. 2,3,4,5-Tetrahydrodipicolinate + NAD+ + H2O <=> (2S,4S)-4-Hydroxy-2,3,4,5-tetrahydrodipicolinate + NADH + H+ (R04198, EC 1.17.1.8). Catalysed by 4-hydroxy-tetrahydrodipicolinate reductase: dapB (OSR43_07615).
2,3,4,5-Tetrahydrodipicolinate <=> (2S,4S)-4-Hydroxy-2,3,4,5-tetrahydrodipicolinate. 2,3,4,5-Tetrahydrodipicolinate + NADP+ + H2O <=> (2S,4S)-4-Hydroxy-2,3,4,5-tetrahydrodipicolinate + NADPH + H+ (R04199, EC 1.17.1.8). Catalysed by 4-hydroxy-tetrahydrodipicolinate reductase: dapB.
Protoanemonin <=> cis-Acetylacrylate. Protoanemonin + H2O <=> cis-Acetylacrylate (R05510, EC 3.1.1.45). Catalysed by carboxymethylenebutenolidase: OSR43_05655.
2,3,4,5-Tetrahydrodipicolinate <=> N-Succinyl-2-L-amino-6-oxoheptanedioate. Succinyl-CoA + 2,3,4,5-Tetrahydrodipicolinate + H2O <=> CoA + N-Succinyl-2-L-amino-6-oxoheptanedioate (R04365, EC 2.3.1.117). Catalysed by 2,3,4,5-tetrahydropyridine-2,6-dicarboxylate N-succinyltransferase: dapD (OSR43_05360).
cis-4-Carboxymethylenebut-2-en-4-olide <=> 2-Maleylacetate. cis-4-Carboxymethylenebut-2-en-4-olide + H2O <=> 2-Maleylacetate (R03893, EC 3.1.1.45). Catalysed by carboxymethylenebutenolidase: OSR43_05655.
Chloroacetaldehyde <=> Chloroacetic acid. Chloroacetaldehyde + NAD+ + H2O <=> Chloroacetic acid + NADH + H+ (R05286, EC 1.2.1.3). Catalysed by aldehyde dehydrogenase (NAD+): OSR43_02455, OSR43_15415, OSR43_17390.
Chloroacetic acid <=> Glycolate. Chloroacetic acid + H2O <=> Glycolate + Hydrochloric acid (R05287, EC 3.8.1.2, 3.8.1.3). Catalysed by 2-haloacid dehalogenase: OSR43_05005; haloacetate dehalogenase: OSR43_18915.
trans-3-Chloroallyl aldehyde <=> trans-3-Chloroacrylic acid. trans-3-Chloroallyl aldehyde + H2O <=> trans-3-Chloroacrylic acid + 2 H+ (R05237, EC 1.2.1.3). Catalysed by aldehyde dehydrogenase (NAD+): OSR43_02455, OSR43_15415, OSR43_17390.
cis-3-Chloroallyl aldehyde <=> cis-3-Chloroacrylic acid. cis-3-Chloroallyl aldehyde + H2O <=> cis-3-Chloroacrylic acid + 2 H+ (R05238, EC 1.2.1.3). Catalysed by aldehyde dehydrogenase (NAD+): OSR43_02455, OSR43_15415, OSR43_17390.
Benzoylacetyl-CoA <=> Benzoyl-CoA. Benzoylacetyl-CoA + CoA <=> Benzoyl-CoA + Acetyl-CoA (R05506, EC 2.3.1.16). Catalysed by acetyl-CoA acyltransferase: OSR43_09645, OSR43_09695.
cis-2-Chloro-4-carboxymethylenebut-2-en-1,4-olide <=> 2-Chloromaleylacetate. cis-2-Chloro-4-carboxymethylenebut-2-en-1,4-olide + H2O <=> 2-Chloromaleylacetate (R05511, EC 3.1.1.45). Catalysed by carboxymethylenebutenolidase: OSR43_05655.
trans-4-Carboxymethylenebut-2-en-4-olide <=> 2-Maleylacetate. trans-4-Carboxymethylenebut-2-en-4-olide + H2O <=> 2-Maleylacetate (R06838, EC 3.1.1.45). Catalysed by carboxymethylenebutenolidase: OSR43_05655.
2,5-Dichloro-carboxymethylenebut-2-en-4-olide <=> 2,5-Dichloro-4-oxohex-2-enedioate. 2,5-Dichloro-carboxymethylenebut-2-en-4-olide + H2O <=> 2,5-Dichloro-4-oxohex-2-enedioate (R06835, EC 3.1.1.45). Catalysed by carboxymethylenebutenolidase: OSR43_05655.
2-Phenylacetamide <=> Phenylacetic acid. 2-Phenylacetamide + H2O <=> Phenylacetic acid + Ammonia (R02540, EC 3.5.1.4). Catalysed by amidase: OSR43_05260, OSR43_13225, OSR43_16735.
Benzamide <=> Benzoate. Benzamide + H2O <=> Benzoate + Ammonia (R05590, EC 3.5.1.4). Catalysed by amidase: OSR43_05260, OSR43_13225, OSR43_16735.
5-Fluoromuconolactone <=> 2-Maleylacetate. 5-Fluoromuconolactone + H2O <=> 2-Maleylacetate + Hydrofluoric acid (R08120, EC 3.1.1.45). Catalysed by carboxymethylenebutenolidase: OSR43_05655.
4-Fluoromuconolactone <=> 2-Maleylacetate. 4-Fluoromuconolactone + H2O <=> 2-Maleylacetate + Hydrofluoric acid (R08121, EC 3.1.1.45). Catalysed by carboxymethylenebutenolidase: OSR43_05655.
2,3,5-Trichlorodienelactone <=> 2,3,5-Trichloromaleylacetate. 2,3,5-Trichlorodienelactone + H2O <=> 2,3,5-Trichloromaleylacetate (R09136, EC 3.1.1.45). Catalysed by carboxymethylenebutenolidase: OSR43_05655.
3-Chloro-2-methyldienelactone <=> 3-Chloro-2-methylmaleylacetate. 3-Chloro-2-methyldienelactone + H2O <=> 3-Chloro-2-methylmaleylacetate (R09220, EC 3.1.1.45). Catalysed by carboxymethylenebutenolidase: OSR43_05655.
2-Chloro-5-methyl-cis-dienelactone <=> 2-Chloro-5-methylmaleylacetate. 2-Chloro-5-methyl-cis-dienelactone + H2O <=> 2-Chloro-5-methylmaleylacetate (R09222, EC 3.1.1.45). Catalysed by carboxymethylenebutenolidase: OSR43_05655.
5-Androstene-3,17-dione <=> Androstenedione (R09955, EC 5.3.3.1). Catalysed by steroid Delta-isomerase: OSR43_18000.
3,24-Dioxocholest-4-en-26-oyl-CoA <=> 3-Oxochol-4-en-24-oyl-CoA. 3,24-Dioxocholest-4-en-26-oyl-CoA + CoA <=> 3-Oxochol-4-en-24-oyl-CoA + Propanoyl-CoA (R13467, EC 2.3.1.16). Catalysed by acetyl-CoA acyltransferase: OSR43_09645, OSR43_09695.
3-Oxochol-4-en-24-oyl-CoA <=> 3-Oxochol-4,22-dien-24-oyl-CoA. 3-Oxochol-4-en-24-oyl-CoA + Acceptor <=> 3-Oxochol-4,22-dien-24-oyl-CoA + Reduced acceptor (R13468, EC 1.3.99.-). Catalysed by 3-oxochol-4-en-24-oyl-CoA dehydrogenase: OSR43_09225.
3,22-Dioxochol-4-en-24-oyl-CoA <=> 3-Oxopregnene-20-carboxyl-CoA. 3,22-Dioxochol-4-en-24-oyl-CoA + CoA <=> 3-Oxopregnene-20-carboxyl-CoA + Acetyl-CoA (R13471, EC 2.3.1.16). Catalysed by acetyl-CoA acyltransferase: OSR43_09645, OSR43_09695.
(2E)-3-[(3aS,4S,5R,7aS)-5-Hydroxy-7a-methyl-1-oxooctahydro-1H-inden-4-yl]prop-2-enoyl-CoA <=> 3-[(3aS,4S,5R,7aS)-5-Hydroxy-7a-methyl-1-oxooctahydro-1H-inden-4-yl]-3-hydroxypropanoyl-CoA. (2E)-3-[(3aS,4S,5R,7aS)-5-Hydroxy-7a-methyl-1-oxooctahydro-1H-inden-4-yl]prop-2-enoyl-CoA + H2O <=> 3-[(3aS,4S,5R,7aS)-5-Hydroxy-7a-methyl-1-oxooctahydro-1H-inden-4-yl]-3-hydroxypropanoyl-CoA (R13477, EC 4.2.1.-). Catalysed by enoyl-CoA hydratase: OSR43_16870.
3-[(3aS,4S,5R,7aS)-5-Hydroxy-7a-methyl-1-oxooctahydro-1H-inden-4-yl]-3-oxopropanoyl-CoA <=> (3aS,4S,5R,7aS)-5-Hydroxy-7a-methyl-1-oxooctahydro-1H-indene-4-carboxyl-CoA + Acetyl-CoA. 3-[(3aS,4S,5R,7aS)-5-Hydroxy-7a-methyl-1-oxooctahydro-1H-inden-4-yl]-3-oxopropanoyl-CoA + CoA <=> (3aS,4S,5R,7aS)-5-Hydroxy-7a-methyl-1-oxooctahydro-1H-indene-4-carboxyl-CoA + Acetyl-CoA (R13479, EC 2.3.1.16). Catalysed by acetyl-CoA acyltransferase: OSR43_09645, OSR43_09695.
(3R)-2-(2-carboxyethyl)-3-methyl-6-oxocyclohex-1-ene-1-carboxyl-CoA <=> 9-Carboxy-6-methyl-3,7-dioxononanoyl-CoA. (3R)-2-(2-carboxyethyl)-3-methyl-6-oxocyclohex-1-ene-1-carboxyl-CoA + H2O <=> 9-Carboxy-6-methyl-3,7-dioxononanoyl-CoA (R13482, EC 4.1.-.-). Catalysed by COCHEA-CoA hydrolase alpha subunit: OSR43_09670.
9-Carboxy-6-methyl-3,7-dioxononanoyl-CoA <=> 7-Carboxy-4-methyl-5-oxoheptanoyl-CoA. 9-Carboxy-6-methyl-3,7-dioxononanoyl-CoA + CoA <=> 7-Carboxy-4-methyl-5-oxoheptanoyl-CoA + Acetyl-CoA (R13483, EC 2.3.1.16). Catalysed by acetyl-CoA acyltransferase: OSR43_09645, OSR43_09695.

Other genes on the map
OSR43_09685: SDR family oxidoreductase [K28225; EC 1.1.-.-]

Modules complete in this genome
Pentose phosphate pathway (Pentose phosphate cycle) (M00004)
Pentose phosphate pathway, oxidative phase, glucose-6P => ribulose-5P (M00006)
Pentose phosphate pathway, non-oxidative phase, fructose-6P => ribose-5P (M00007)
Entner-Doudoroff pathway, glucose-6P => glyceraldehyde-3P + pyruvate (M00008)
